# Homologous recombination - Campylobacter lari subsp. concheus LMG 11760
KEGG pathway cll03440
Organism: Campylobacter lari subsp. concheus LMG 11760 (Prokaryotes > Bacteria > Campylobacterota > Campylobacter)
Projected from a reference pathway through KEGG orthologs, so not all of it need apply to this organism.
Only part of this genome's gene assignments is listed here.
Class: Genetic Information Processing > Replication and repair

Genes
  pnp (CONCH_0515): polynucleotide phosphorylase [K00962; EC 2.7.7.8]
  ruvC (CONCH_1527): RuvABC resolvasome, subunit RuvC [K01159; EC 3.1.21.10]
  dnaB (CONCH_1184): replicative DNA helicase [K02314; EC 5.6.2.3]
  dnaG (CONCH_1440): DNA primase [K02316; EC 2.7.7.101]
  dnaE (CONCH_0843): DNA polymerase III, alpha subunit [K02337; EC 2.7.7.7]
  dnaN (CONCH_0002): DNA polymerase III, beta subunit [K02338; EC 2.7.7.7]
  holA (CONCH_0902): DNA polymerase III, delta subunit [K02340; EC 2.7.7.7]
  holB (CONCH_0680): DNA polymerase III, delta prime subunit [K02341; EC 2.7.7.7]
  dnaQ (CONCH_0981): DNA polymerase III, epsilon subunit [K02342; EC 2.7.7.7]
  dnaX (CONCH_0476): DNA polymerase III, gamma and tau subunits [K02343; EC 2.7.7.7]
  ssb (CONCH_0904): single-stranded DNA binding protein [K03111]
  ruvA (CONCH_0642): RuvABC resolvasome, subunit RuvA [K03550]
  ruvB (CONCH_1227): RuvABC resolvasome, subunit RuvB [K03551; EC 5.6.2.4]
  recA (CONCH_0149): recombinase [K03553]
  addA (CONCH_0382): exonuclease V, helicase AddA [K03582; EC 3.1.11.5]
  recN (CONCH_0660): DNA repair protein RecN [K03631]
  recG (CONCH_0700): ATP-dependent DNA helicase [K03655; EC 5.6.2.4]
  rep (CONCH_0796): ATP-dependent DNA helicase [K03657; EC 5.6.2.4]
  CONCH_1010: UvrD/REP family helicase [K03657; EC 5.6.2.4]
  priA (CONCH_1142): primosomal protein N' [K04066; EC 5.6.2.4]
  recR (CONCH_0502): recombination protein [K06187]
  recJ (CONCH_0011): single-stranded DNA-specific exonuclease [K07462; EC 3.1.-.-]
  CONCH_0527: putative helicase, PIF1 family (DUF889 domain) [K15255; EC 5.6.2.3]
  addB (CONCH_0381): exonuclease V, helicase AddB [K16899; EC 5.6.2.4, 3.1.-.-]
